Reactions with no subsystem in Escherichia coli str. K-12 substr. MG1655 (part 136 of 165)
Subsystem of Merged_Matrix_Aarash_Sampling (opencobra/cobratoolbox), a genome-scale metabolic model of Escherichia coli str. K-12 substr. MG1655. It holds 21493 reactions and 207 genes.

reaction | equation | compartment | EC | gene rule | PMID
tl_term_b0828_9_rib2 | 9 GTP C10H12N5O14P3 + 18 H2O + tl_term_b0828_9_rib_cplx → 9 EF-G.GDP + 9 EF-Tu.GDP + 9 RF1_mono_inact + 9 RF3_mono.GDP_inact + 9 Rrf_mono_inact + 9 b0828 [aa] + b0828_mRNA_2 + 9 GDP C10H12N5O11P2 + 9 gln1_tRNA + 27 H+ + 27 Phosphate + 9 rib_70 | several | - | - | -
tl_term_b0829_18_rib1 | 18 RF1_mono + 18 RF3_mono.GDP + 18 Rrf_mono + rib_70_elo2_b0829_18_cplx ⇌ tl_term_b0829_18_rib_cplx | several | - | - | -
tl_term_b0829_18_rib2 | 18 GTP C10H12N5O14P3 + 36 H2O + tl_term_b0829_18_rib_cplx → 18 EF-G.GDP + 18 EF-Tu.GDP + 18 RF1_mono_inact + 18 RF3_mono.GDP_inact + 18 Rrf_mono_inact + 18 argU_tRNA + 18 b0829 [aa] + b0829_mRNA_2 + 18 GDP C10H12N5O11P2 + 54 H+ + 54 Phosphate + 18 rib_70 | several | - | - | -
b0829_CONV2 | b0829_mRNA_2 → b0829_mRNA_1 | several | - | - | -
tl_term_b0829_18_rib_RF2_1 | 18 RF2_mono + 18 RF3_mono.GDP + 18 Rrf_mono + rib_70_elo2_b0829_18_cplx ⇌ tl_term_b0829_18_rib_cplx2 | several | - | - | -
tl_term_b0829_18_rib_RF2_2 | 18 GTP C10H12N5O14P3 + 36 H2O + tl_term_b0829_18_rib_cplx2 → 18 EF-G.GDP + 18 EF-Tu.GDP + 18 RF2_mono_inact + 18 RF3_mono.GDP_inact + 18 Rrf_mono_inact + 18 argU_tRNA + 18 b0829 [aa] + b0829_mRNA_2 + 18 GDP C10H12N5O11P2 + 54 H+ + 54 Phosphate + 18 rib_70 | several | - | - | -
tl_term_b0829_1_rib1 | RF1_mono + RF3_mono.GDP + Rrf_mono + rib_70_elo2_b0829_1_cplx ⇌ tl_term_b0829_1_rib_cplx | several | - | - | -
tl_term_b0829_1_rib2 | GTP C10H12N5O14P3 + 2 H2O + tl_term_b0829_1_rib_cplx → EF-G.GDP + EF-Tu.GDP + RF1_mono_inact + RF3_mono.GDP_inact + Rrf_mono_inact + argU_tRNA + b0829 [aa] + b0829_mRNA_2 + GDP C10H12N5O11P2 + 3 H+ + 3 Phosphate + rib_70 | several | - | - | -
tl_term_b0829_1_rib_RF2_1 | RF2_mono + RF3_mono.GDP + Rrf_mono + rib_70_elo2_b0829_1_cplx ⇌ tl_term_b0829_1_rib_cplx2 | several | - | - | -
tl_term_b0829_1_rib_RF2_2 | GTP C10H12N5O14P3 + 2 H2O + tl_term_b0829_1_rib_cplx2 → EF-G.GDP + EF-Tu.GDP + RF2_mono_inact + RF3_mono.GDP_inact + Rrf_mono_inact + argU_tRNA + b0829 [aa] + b0829_mRNA_2 + GDP C10H12N5O11P2 + 3 H+ + 3 Phosphate + rib_70 | several | - | - | -
tl_term_b0829_36_rib1 | 36 RF1_mono + 36 RF3_mono.GDP + 36 Rrf_mono + rib_70_elo2_b0829_36_cplx ⇌ tl_term_b0829_36_rib_cplx | several | - | - | -
tl_term_b0829_36_rib2 | 36 GTP C10H12N5O14P3 + 72 H2O + tl_term_b0829_36_rib_cplx → 36 EF-G.GDP + 36 EF-Tu.GDP + 36 RF1_mono_inact + 36 RF3_mono.GDP_inact + 36 Rrf_mono_inact + 36 argU_tRNA + 36 b0829 [aa] + b0829_mRNA_2 + 36 GDP C10H12N5O11P2 + 108 H+ + 108 Phosphate + 36 rib_70 | several | - | - | -
tl_term_b0829_36_rib_RF2_1 | 36 RF2_mono + 36 RF3_mono.GDP + 36 Rrf_mono + rib_70_elo2_b0829_36_cplx ⇌ tl_term_b0829_36_rib_cplx2 | several | - | - | -
tl_term_b0829_36_rib_RF2_2 | 36 GTP C10H12N5O14P3 + 72 H2O + tl_term_b0829_36_rib_cplx2 → 36 EF-G.GDP + 36 EF-Tu.GDP + 36 RF2_mono_inact + 36 RF3_mono.GDP_inact + 36 Rrf_mono_inact + 36 argU_tRNA + 36 b0829 [aa] + b0829_mRNA_2 + 36 GDP C10H12N5O11P2 + 108 H+ + 108 Phosphate + 36 rib_70 | several | - | - | -
tl_term_b0830_15_rib1 | 15 RF1_mono + 15 RF3_mono.GDP + 15 Rrf_mono + rib_70_elo2_b0830_15_cplx ⇌ tl_term_b0830_15_rib_cplx | several | - | - | -
tl_term_b0830_15_rib2 | 15 GTP C10H12N5O14P3 + 30 H2O + tl_term_b0830_15_rib_cplx → 15 EF-G.GDP + 15 EF-Tu.GDP + 15 RF1_mono_inact + 15 RF3_mono.GDP_inact + 15 Rrf_mono_inact + 15 b0830 [aa] + b0830_mRNA_2 + 15 GDP C10H12N5O11P2 + 15 gln2_tRNA + 45 H+ + 45 Phosphate + 15 rib_70 | several | - | - | -
b0830_CONV2 | b0830_mRNA_2 → b0830_mRNA_1 | several | - | - | -
tl_term_b0830_15_rib_RF2_1 | 15 RF2_mono + 15 RF3_mono.GDP + 15 Rrf_mono + rib_70_elo2_b0830_15_cplx ⇌ tl_term_b0830_15_rib_cplx2 | several | - | - | -
tl_term_b0830_15_rib_RF2_2 | 15 GTP C10H12N5O14P3 + 30 H2O + tl_term_b0830_15_rib_cplx2 → 15 EF-G.GDP + 15 EF-Tu.GDP + 15 RF2_mono_inact + 15 RF3_mono.GDP_inact + 15 Rrf_mono_inact + 15 b0830 [aa] + b0830_mRNA_2 + 15 GDP C10H12N5O11P2 + 15 gln2_tRNA + 45 H+ + 45 Phosphate + 15 rib_70 | several | - | - | -
tl_term_b0830_1_rib1 | RF1_mono + RF3_mono.GDP + Rrf_mono + rib_70_elo2_b0830_1_cplx ⇌ tl_term_b0830_1_rib_cplx | several | - | - | -
tl_term_b0830_1_rib2 | GTP C10H12N5O14P3 + 2 H2O + tl_term_b0830_1_rib_cplx → EF-G.GDP + EF-Tu.GDP + RF1_mono_inact + RF3_mono.GDP_inact + Rrf_mono_inact + b0830 [aa] + b0830_mRNA_2 + GDP C10H12N5O11P2 + gln2_tRNA + 3 H+ + 3 Phosphate + rib_70 | several | - | - | -
tl_term_b0830_1_rib_RF2_1 | RF2_mono + RF3_mono.GDP + Rrf_mono + rib_70_elo2_b0830_1_cplx ⇌ tl_term_b0830_1_rib_cplx2 | several | - | - | -
tl_term_b0830_1_rib_RF2_2 | GTP C10H12N5O14P3 + 2 H2O + tl_term_b0830_1_rib_cplx2 → EF-G.GDP + EF-Tu.GDP + RF2_mono_inact + RF3_mono.GDP_inact + Rrf_mono_inact + b0830 [aa] + b0830_mRNA_2 + GDP C10H12N5O11P2 + gln2_tRNA + 3 H+ + 3 Phosphate + rib_70 | several | - | - | -
tl_term_b0830_30_rib1 | 30 RF1_mono + 30 RF3_mono.GDP + 30 Rrf_mono + rib_70_elo2_b0830_30_cplx ⇌ tl_term_b0830_30_rib_cplx | several | - | - | -
tl_term_b0830_30_rib2 | 30 GTP C10H12N5O14P3 + 60 H2O + tl_term_b0830_30_rib_cplx → 30 EF-G.GDP + 30 EF-Tu.GDP + 30 RF1_mono_inact + 30 RF3_mono.GDP_inact + 30 Rrf_mono_inact + 30 b0830 [aa] + b0830_mRNA_2 + 30 GDP C10H12N5O11P2 + 30 gln2_tRNA + 90 H+ + 90 Phosphate + 30 rib_70 | several | - | - | -
tl_term_b0830_30_rib_RF2_1 | 30 RF2_mono + 30 RF3_mono.GDP + 30 Rrf_mono + rib_70_elo2_b0830_30_cplx ⇌ tl_term_b0830_30_rib_cplx2 | several | - | - | -
tl_term_b0830_30_rib_RF2_2 | 30 GTP C10H12N5O14P3 + 60 H2O + tl_term_b0830_30_rib_cplx2 → 30 EF-G.GDP + 30 EF-Tu.GDP + 30 RF2_mono_inact + 30 RF3_mono.GDP_inact + 30 Rrf_mono_inact + 30 b0830 [aa] + b0830_mRNA_2 + 30 GDP C10H12N5O11P2 + 30 gln2_tRNA + 90 H+ + 90 Phosphate + 30 rib_70 | several | - | - | -
tl_term_b0831_18_rib1 | 18 RF1_mono + 18 RF3_mono.GDP + 18 Rrf_mono + rib_70_elo2_b0831_18_cplx ⇌ tl_term_b0831_18_rib_cplx | several | - | - | -
tl_term_b0831_18_rib2 | 18 GTP C10H12N5O14P3 + 36 H2O + tl_term_b0831_18_rib_cplx → 18 EF-G.GDP + 18 EF-Tu.GDP + 18 RF1_mono_inact + 18 RF3_mono.GDP_inact + 18 Rrf_mono_inact + 18 b0831 [aa] + b0831_mRNA_2 + 18 GDP C10H12N5O11P2 + 54 H+ + 18 lys1_tRNA + 54 Phosphate + 18 rib_70 | several | - | - | -
b0831_CONV2 | b0831_mRNA_2 → b0831_mRNA_1 | several | - | - | -
tl_term_b0831_18_rib_RF2_1 | 18 RF2_mono + 18 RF3_mono.GDP + 18 Rrf_mono + rib_70_elo2_b0831_18_cplx ⇌ tl_term_b0831_18_rib_cplx2 | several | - | - | -
tl_term_b0831_18_rib_RF2_2 | 18 GTP C10H12N5O14P3 + 36 H2O + tl_term_b0831_18_rib_cplx2 → 18 EF-G.GDP + 18 EF-Tu.GDP + 18 RF2_mono_inact + 18 RF3_mono.GDP_inact + 18 Rrf_mono_inact + 18 b0831 [aa] + b0831_mRNA_2 + 18 GDP C10H12N5O11P2 + 54 H+ + 18 lys1_tRNA + 54 Phosphate + 18 rib_70 | several | - | - | -
tl_term_b0831_1_rib1 | RF1_mono + RF3_mono.GDP + Rrf_mono + rib_70_elo2_b0831_1_cplx ⇌ tl_term_b0831_1_rib_cplx | several | - | - | -
tl_term_b0831_1_rib2 | GTP C10H12N5O14P3 + 2 H2O + tl_term_b0831_1_rib_cplx → EF-G.GDP + EF-Tu.GDP + RF1_mono_inact + RF3_mono.GDP_inact + Rrf_mono_inact + b0831 [aa] + b0831_mRNA_2 + GDP C10H12N5O11P2 + 3 H+ + lys1_tRNA + 3 Phosphate + rib_70 | several | - | - | -
tl_term_b0831_1_rib_RF2_1 | RF2_mono + RF3_mono.GDP + Rrf_mono + rib_70_elo2_b0831_1_cplx ⇌ tl_term_b0831_1_rib_cplx2 | several | - | - | -
tl_term_b0831_1_rib_RF2_2 | GTP C10H12N5O14P3 + 2 H2O + tl_term_b0831_1_rib_cplx2 → EF-G.GDP + EF-Tu.GDP + RF2_mono_inact + RF3_mono.GDP_inact + Rrf_mono_inact + b0831 [aa] + b0831_mRNA_2 + GDP C10H12N5O11P2 + 3 H+ + lys1_tRNA + 3 Phosphate + rib_70 | several | - | - | -
tl_term_b0831_9_rib1 | 9 RF1_mono + 9 RF3_mono.GDP + 9 Rrf_mono + rib_70_elo2_b0831_9_cplx ⇌ tl_term_b0831_9_rib_cplx | several | - | - | -
tl_term_b0831_9_rib2 | 9 GTP C10H12N5O14P3 + 18 H2O + tl_term_b0831_9_rib_cplx → 9 EF-G.GDP + 9 EF-Tu.GDP + 9 RF1_mono_inact + 9 RF3_mono.GDP_inact + 9 Rrf_mono_inact + 9 b0831 [aa] + b0831_mRNA_2 + 9 GDP C10H12N5O11P2 + 27 H+ + 9 lys1_tRNA + 27 Phosphate + 9 rib_70 | several | - | - | -
tl_term_b0831_9_rib_RF2_1 | 9 RF2_mono + 9 RF3_mono.GDP + 9 Rrf_mono + rib_70_elo2_b0831_9_cplx ⇌ tl_term_b0831_9_rib_cplx2 | several | - | - | -
tl_term_b0831_9_rib_RF2_2 | 9 GTP C10H12N5O14P3 + 18 H2O + tl_term_b0831_9_rib_cplx2 → 9 EF-G.GDP + 9 EF-Tu.GDP + 9 RF2_mono_inact + 9 RF3_mono.GDP_inact + 9 Rrf_mono_inact + 9 b0831 [aa] + b0831_mRNA_2 + 9 GDP C10H12N5O11P2 + 27 H+ + 9 lys1_tRNA + 27 Phosphate + 9 rib_70 | several | - | - | -
tl_term_b0832_17_rib1 | 17 RF2_mono + 17 RF3_mono.GDP + 17 Rrf_mono + rib_70_elo2_b0832_17_cplx ⇌ tl_term_b0832_17_rib_cplx | several | - | - | -
tl_term_b0832_17_rib2 | 17 GTP C10H12N5O14P3 + 34 H2O + tl_term_b0832_17_rib_cplx → 17 EF-G.GDP + 17 EF-Tu.GDP + 17 RF2_mono_inact + 17 RF3_mono.GDP_inact + 17 Rrf_mono_inact + 17 b0832 [aa] + b0832_mRNA_2 + 17 GDP C10H12N5O11P2 + 17 glyT_tRNA + 51 H+ + 51 Phosphate + 17 rib_70 | several | - | - | -
b0832_CONV2 | b0832_mRNA_2 → b0832_mRNA_1 | several | - | - | -
tl_term_b0832_1_rib1 | RF2_mono + RF3_mono.GDP + Rrf_mono + rib_70_elo2_b0832_1_cplx ⇌ tl_term_b0832_1_rib_cplx | several | - | - | -
tl_term_b0832_1_rib2 | GTP C10H12N5O14P3 + 2 H2O + tl_term_b0832_1_rib_cplx → EF-G.GDP + EF-Tu.GDP + RF2_mono_inact + RF3_mono.GDP_inact + Rrf_mono_inact + b0832 [aa] + b0832_mRNA_2 + GDP C10H12N5O11P2 + glyT_tRNA + 3 H+ + 3 Phosphate + rib_70 | several | - | - | -
tl_term_b0832_8_rib1 | 8 RF2_mono + 8 RF3_mono.GDP + 8 Rrf_mono + rib_70_elo2_b0832_8_cplx ⇌ tl_term_b0832_8_rib_cplx | several | - | - | -
tl_term_b0832_8_rib2 | 8 GTP C10H12N5O14P3 + 16 H2O + tl_term_b0832_8_rib_cplx → 8 EF-G.GDP + 8 EF-Tu.GDP + 8 RF2_mono_inact + 8 RF3_mono.GDP_inact + 8 Rrf_mono_inact + 8 b0832 [aa] + b0832_mRNA_2 + 8 GDP C10H12N5O11P2 + 8 glyT_tRNA + 24 H+ + 24 Phosphate + 8 rib_70 | several | - | - | -
tl_term_b0850_1_rib1 | RF1_mono + RF3_mono.GDP + Rrf_mono + rib_70_elo2_b0850_1_cplx ⇌ tl_term_b0850_1_rib_cplx | several | - | - | -
tl_term_b0850_1_rib2 | GTP C10H12N5O14P3 + 2 H2O + tl_term_b0850_1_rib_cplx → EF-G.GDP + EF-Tu.GDP + RF1_mono_inact + RF3_mono.GDP_inact + Rrf_mono_inact + b0850 [aa] + b0850_mRNA_2 + GDP C10H12N5O11P2 + 3 H+ + hisR_tRNA + 3 Phosphate + rib_70 | several | - | - | -
tl_term_b0850_2_rib1 | 2 RF1_mono + 2 RF3_mono.GDP + 2 Rrf_mono + rib_70_elo2_b0850_2_cplx ⇌ tl_term_b0850_2_rib_cplx | several | - | - | -
tl_term_b0850_2_rib2 | 2 GTP C10H12N5O14P3 + 4 H2O + tl_term_b0850_2_rib_cplx → 2 EF-G.GDP + 2 EF-Tu.GDP + 2 RF1_mono_inact + 2 RF3_mono.GDP_inact + 2 Rrf_mono_inact + 2 b0850 [aa] + b0850_mRNA_2 + 2 GDP C10H12N5O11P2 + 6 H+ + 2 hisR_tRNA + 6 Phosphate + 2 rib_70 | several | - | - | -
tl_term_b0850_5_rib1 | 5 RF1_mono + 5 RF3_mono.GDP + 5 Rrf_mono + rib_70_elo2_b0850_5_cplx ⇌ tl_term_b0850_5_rib_cplx | several | - | - | -
tl_term_b0850_5_rib2 | 5 GTP C10H12N5O14P3 + 10 H2O + tl_term_b0850_5_rib_cplx → 5 EF-G.GDP + 5 EF-Tu.GDP + 5 RF1_mono_inact + 5 RF3_mono.GDP_inact + 5 Rrf_mono_inact + 5 b0850 [aa] + b0850_mRNA_2 + 5 GDP C10H12N5O11P2 + 15 H+ + 5 hisR_tRNA + 15 Phosphate + 5 rib_70 | several | - | - | -
tl_term_b0851_14_rib1 | 14 RF1_mono + 14 RF3_mono.GDP + 14 Rrf_mono + rib_70_elo2_b0851_14_cplx ⇌ tl_term_b0851_14_rib_cplx | several | - | - | -
tl_term_b0851_14_rib2 | 14 GTP C10H12N5O14P3 + 28 H2O + tl_term_b0851_14_rib_cplx → 14 EF-G.GDP + 14 EF-Tu.GDP + 14 RF1_mono_inact + 14 RF3_mono.GDP_inact + 14 Rrf_mono_inact + 14 arg1_tRNA + 14 b0851 [aa] + b0851_mRNA_2 + 14 GDP C10H12N5O11P2 + 42 H+ + 42 Phosphate + 14 rib_70 | several | - | - | -
tl_term_b0851_14_rib_RF2_1 | 14 RF2_mono + 14 RF3_mono.GDP + 14 Rrf_mono + rib_70_elo2_b0851_14_cplx ⇌ tl_term_b0851_14_rib_cplx2 | several | - | - | -
tl_term_b0851_14_rib_RF2_2 | 14 GTP C10H12N5O14P3 + 28 H2O + tl_term_b0851_14_rib_cplx2 → 14 EF-G.GDP + 14 EF-Tu.GDP + 14 RF2_mono_inact + 14 RF3_mono.GDP_inact + 14 Rrf_mono_inact + 14 arg1_tRNA + 14 b0851 [aa] + b0851_mRNA_2 + 14 GDP C10H12N5O11P2 + 42 H+ + 42 Phosphate + 14 rib_70 | several | - | - | -
tl_term_b0851_1_rib1 | RF1_mono + RF3_mono.GDP + Rrf_mono + rib_70_elo2_b0851_1_cplx ⇌ tl_term_b0851_1_rib_cplx | several | - | - | -
tl_term_b0851_1_rib2 | GTP C10H12N5O14P3 + 2 H2O + tl_term_b0851_1_rib_cplx → EF-G.GDP + EF-Tu.GDP + RF1_mono_inact + RF3_mono.GDP_inact + Rrf_mono_inact + arg1_tRNA + b0851 [aa] + b0851_mRNA_2 + GDP C10H12N5O11P2 + 3 H+ + 3 Phosphate + rib_70 | several | - | - | -
tl_term_b0851_1_rib_RF2_1 | RF2_mono + RF3_mono.GDP + Rrf_mono + rib_70_elo2_b0851_1_cplx ⇌ tl_term_b0851_1_rib_cplx2 | several | - | - | -
tl_term_b0851_1_rib_RF2_2 | GTP C10H12N5O14P3 + 2 H2O + tl_term_b0851_1_rib_cplx2 → EF-G.GDP + EF-Tu.GDP + RF2_mono_inact + RF3_mono.GDP_inact + Rrf_mono_inact + arg1_tRNA + b0851 [aa] + b0851_mRNA_2 + GDP C10H12N5O11P2 + 3 H+ + 3 Phosphate + rib_70 | several | - | - | -
tl_term_b0851_7_rib1 | 7 RF1_mono + 7 RF3_mono.GDP + 7 Rrf_mono + rib_70_elo2_b0851_7_cplx ⇌ tl_term_b0851_7_rib_cplx | several | - | - | -
tl_term_b0851_7_rib2 | 7 GTP C10H12N5O14P3 + 14 H2O + tl_term_b0851_7_rib_cplx → 7 EF-G.GDP + 7 EF-Tu.GDP + 7 RF1_mono_inact + 7 RF3_mono.GDP_inact + 7 Rrf_mono_inact + 7 arg1_tRNA + 7 b0851 [aa] + b0851_mRNA_2 + 7 GDP C10H12N5O11P2 + 21 H+ + 21 Phosphate + 7 rib_70 | several | - | - | -
tl_term_b0851_7_rib_RF2_1 | 7 RF2_mono + 7 RF3_mono.GDP + 7 Rrf_mono + rib_70_elo2_b0851_7_cplx ⇌ tl_term_b0851_7_rib_cplx2 | several | - | - | -
tl_term_b0851_7_rib_RF2_2 | 7 GTP C10H12N5O14P3 + 14 H2O + tl_term_b0851_7_rib_cplx2 → 7 EF-G.GDP + 7 EF-Tu.GDP + 7 RF2_mono_inact + 7 RF3_mono.GDP_inact + 7 Rrf_mono_inact + 7 arg1_tRNA + 7 b0851 [aa] + b0851_mRNA_2 + 7 GDP C10H12N5O11P2 + 21 H+ + 21 Phosphate + 7 rib_70 | several | - | - | -
tl_term_b0852_17_rib1 | 17 RF2_mono + 17 RF3_mono.GDP + 17 Rrf_mono + rib_70_elo2_b0852_17_cplx ⇌ tl_term_b0852_17_rib_cplx | several | - | - | -
tl_term_b0852_17_rib2 | 17 GTP C10H12N5O14P3 + 34 H2O + tl_term_b0852_17_rib_cplx → 17 EF-G.GDP + 17 EF-Tu.GDP + 17 RF2_mono_inact + 17 RF3_mono.GDP_inact + 17 Rrf_mono_inact + 17 b0852 [aa] + b0852_mRNA_2 + 17 GDP C10H12N5O11P2 + 17 gly1_tRNA + 51 H+ + 51 Phosphate + 17 rib_70 | several | - | - | -
tl_term_b0852_1_rib1 | RF2_mono + RF3_mono.GDP + Rrf_mono + rib_70_elo2_b0852_1_cplx ⇌ tl_term_b0852_1_rib_cplx | several | - | - | -
tl_term_b0852_1_rib2 | GTP C10H12N5O14P3 + 2 H2O + tl_term_b0852_1_rib_cplx → EF-G.GDP + EF-Tu.GDP + RF2_mono_inact + RF3_mono.GDP_inact + Rrf_mono_inact + b0852 [aa] + b0852_mRNA_2 + GDP C10H12N5O11P2 + gly1_tRNA + 3 H+ + 3 Phosphate + rib_70 | several | - | - | -
tl_term_b0852_8_rib1 | 8 RF2_mono + 8 RF3_mono.GDP + 8 Rrf_mono + rib_70_elo2_b0852_8_cplx ⇌ tl_term_b0852_8_rib_cplx | several | - | - | -
tl_term_b0852_8_rib2 | 8 GTP C10H12N5O14P3 + 16 H2O + tl_term_b0852_8_rib_cplx → 8 EF-G.GDP + 8 EF-Tu.GDP + 8 RF2_mono_inact + 8 RF3_mono.GDP_inact + 8 Rrf_mono_inact + 8 b0852 [aa] + b0852_mRNA_2 + 8 GDP C10H12N5O11P2 + 8 gly1_tRNA + 24 H+ + 24 Phosphate + 8 rib_70 | several | - | - | -
tl_term_b0853_1_rib1 | RF1_mono + RF3_mono.GDP + Rrf_mono + rib_70_elo2_b0853_1_cplx ⇌ tl_term_b0853_1_rib_cplx | several | - | - | -
tl_term_b0853_1_rib2 | GTP C10H12N5O14P3 + 2 H2O + tl_term_b0853_1_rib_cplx → EF-G.GDP + EF-Tu.GDP + RF1_mono_inact + RF3_mono.GDP_inact + Rrf_mono_inact + b0853 [aa] + b0853_mRNA_2 + GDP C10H12N5O11P2 + 3 H+ + hisR_tRNA + 3 Phosphate + rib_70 | several | - | - | -
tl_term_b0853_4_rib1 | 4 RF1_mono + 4 RF3_mono.GDP + 4 Rrf_mono + rib_70_elo2_b0853_4_cplx ⇌ tl_term_b0853_4_rib_cplx | several | - | - | -
tl_term_b0853_4_rib2 | 4 GTP C10H12N5O14P3 + 8 H2O + tl_term_b0853_4_rib_cplx → 4 EF-G.GDP + 4 EF-Tu.GDP + 4 RF1_mono_inact + 4 RF3_mono.GDP_inact + 4 Rrf_mono_inact + 4 b0853 [aa] + b0853_mRNA_2 + 4 GDP C10H12N5O11P2 + 12 H+ + 4 hisR_tRNA + 12 Phosphate + 4 rib_70 | several | - | - | -
tl_term_b0853_9_rib1 | 9 RF1_mono + 9 RF3_mono.GDP + 9 Rrf_mono + rib_70_elo2_b0853_9_cplx ⇌ tl_term_b0853_9_rib_cplx | several | - | - | -
tl_term_b0853_9_rib2 | 9 GTP C10H12N5O14P3 + 18 H2O + tl_term_b0853_9_rib_cplx → 9 EF-G.GDP + 9 EF-Tu.GDP + 9 RF1_mono_inact + 9 RF3_mono.GDP_inact + 9 Rrf_mono_inact + 9 b0853 [aa] + b0853_mRNA_2 + 9 GDP C10H12N5O11P2 + 27 H+ + 9 hisR_tRNA + 27 Phosphate + 9 rib_70 | several | - | - | -
tl_term_b0858_1_rib1 | RF1_mono + RF3_mono.GDP + Rrf_mono + rib_70_elo2_b0858_1_cplx ⇌ tl_term_b0858_1_rib_cplx | several | - | - | -
tl_term_b0858_1_rib2 | GTP C10H12N5O14P3 + 2 H2O + tl_term_b0858_1_rib_cplx → EF-G.GDP + EF-Tu.GDP + RF1_mono_inact + RF3_mono.GDP_inact + Rrf_mono_inact + b0858 [aa] + b0858_mRNA_2 + GDP C10H12N5O11P2 + gln2_tRNA + 3 H+ + 3 Phosphate + rib_70 | several | - | - | -
tl_term_b0858_1_rib_RF2_1 | RF2_mono + RF3_mono.GDP + Rrf_mono + rib_70_elo2_b0858_1_cplx ⇌ tl_term_b0858_1_rib_cplx2 | several | - | - | -
tl_term_b0858_1_rib_RF2_2 | GTP C10H12N5O14P3 + 2 H2O + tl_term_b0858_1_rib_cplx2 → EF-G.GDP + EF-Tu.GDP + RF2_mono_inact + RF3_mono.GDP_inact + Rrf_mono_inact + b0858 [aa] + b0858_mRNA_2 + GDP C10H12N5O11P2 + gln2_tRNA + 3 H+ + 3 Phosphate + rib_70 | several | - | - | -
tl_term_b0858_4_rib1 | 4 RF1_mono + 4 RF3_mono.GDP + 4 Rrf_mono + rib_70_elo2_b0858_4_cplx ⇌ tl_term_b0858_4_rib_cplx | several | - | - | -
tl_term_b0858_4_rib2 | 4 GTP C10H12N5O14P3 + 8 H2O + tl_term_b0858_4_rib_cplx → 4 EF-G.GDP + 4 EF-Tu.GDP + 4 RF1_mono_inact + 4 RF3_mono.GDP_inact + 4 Rrf_mono_inact + 4 b0858 [aa] + b0858_mRNA_2 + 4 GDP C10H12N5O11P2 + 4 gln2_tRNA + 12 H+ + 12 Phosphate + 4 rib_70 | several | - | - | -
tl_term_b0858_4_rib_RF2_1 | 4 RF2_mono + 4 RF3_mono.GDP + 4 Rrf_mono + rib_70_elo2_b0858_4_cplx ⇌ tl_term_b0858_4_rib_cplx2 | several | - | - | -
tl_term_b0858_4_rib_RF2_2 | 4 GTP C10H12N5O14P3 + 8 H2O + tl_term_b0858_4_rib_cplx2 → 4 EF-G.GDP + 4 EF-Tu.GDP + 4 RF2_mono_inact + 4 RF3_mono.GDP_inact + 4 Rrf_mono_inact + 4 b0858 [aa] + b0858_mRNA_2 + 4 GDP C10H12N5O11P2 + 4 gln2_tRNA + 12 H+ + 12 Phosphate + 4 rib_70 | several | - | - | -
tl_term_b0858_9_rib1 | 9 RF1_mono + 9 RF3_mono.GDP + 9 Rrf_mono + rib_70_elo2_b0858_9_cplx ⇌ tl_term_b0858_9_rib_cplx | several | - | - | -
tl_term_b0858_9_rib2 | 9 GTP C10H12N5O14P3 + 18 H2O + tl_term_b0858_9_rib_cplx → 9 EF-G.GDP + 9 EF-Tu.GDP + 9 RF1_mono_inact + 9 RF3_mono.GDP_inact + 9 Rrf_mono_inact + 9 b0858 [aa] + b0858_mRNA_2 + 9 GDP C10H12N5O11P2 + 9 gln2_tRNA + 27 H+ + 27 Phosphate + 9 rib_70 | several | - | - | -
tl_term_b0858_9_rib_RF2_1 | 9 RF2_mono + 9 RF3_mono.GDP + 9 Rrf_mono + rib_70_elo2_b0858_9_cplx ⇌ tl_term_b0858_9_rib_cplx2 | several | - | - | -
tl_term_b0858_9_rib_RF2_2 | 9 GTP C10H12N5O14P3 + 18 H2O + tl_term_b0858_9_rib_cplx2 → 9 EF-G.GDP + 9 EF-Tu.GDP + 9 RF2_mono_inact + 9 RF3_mono.GDP_inact + 9 Rrf_mono_inact + 9 b0858 [aa] + b0858_mRNA_2 + 9 GDP C10H12N5O11P2 + 9 gln2_tRNA + 27 H+ + 27 Phosphate + 9 rib_70 | several | - | - | -
tl_term_b0859_11_rib1 | 11 RF1_mono + 11 RF3_mono.GDP + 11 Rrf_mono + rib_70_elo2_b0859_11_cplx ⇌ tl_term_b0859_11_rib_cplx | several | - | - | -
tl_term_b0859_11_rib2 | 11 GTP C10H12N5O14P3 + 22 H2O + tl_term_b0859_11_rib_cplx → 11 EF-G.GDP + 11 EF-Tu.GDP + 11 RF1_mono_inact + 11 RF3_mono.GDP_inact + 11 Rrf_mono_inact + 11 b0859 [aa] + b0859_mRNA_2 + 11 GDP C10H12N5O11P2 + 11 gln2_tRNA + 33 H+ + 33 Phosphate + 11 rib_70 | several | - | - | -
tl_term_b0859_11_rib_RF2_1 | 11 RF2_mono + 11 RF3_mono.GDP + 11 Rrf_mono + rib_70_elo2_b0859_11_cplx ⇌ tl_term_b0859_11_rib_cplx2 | several | - | - | -
tl_term_b0859_11_rib_RF2_2 | 11 GTP C10H12N5O14P3 + 22 H2O + tl_term_b0859_11_rib_cplx2 → 11 EF-G.GDP + 11 EF-Tu.GDP + 11 RF2_mono_inact + 11 RF3_mono.GDP_inact + 11 Rrf_mono_inact + 11 b0859 [aa] + b0859_mRNA_2 + 11 GDP C10H12N5O11P2 + 11 gln2_tRNA + 33 H+ + 33 Phosphate + 11 rib_70 | several | - | - | -
tl_term_b0859_1_rib1 | RF1_mono + RF3_mono.GDP + Rrf_mono + rib_70_elo2_b0859_1_cplx ⇌ tl_term_b0859_1_rib_cplx | several | - | - | -
tl_term_b0859_1_rib2 | GTP C10H12N5O14P3 + 2 H2O + tl_term_b0859_1_rib_cplx → EF-G.GDP + EF-Tu.GDP + RF1_mono_inact + RF3_mono.GDP_inact + Rrf_mono_inact + b0859 [aa] + b0859_mRNA_2 + GDP C10H12N5O11P2 + gln2_tRNA + 3 H+ + 3 Phosphate + rib_70 | several | - | - | -
tl_term_b0859_1_rib_RF2_1 | RF2_mono + RF3_mono.GDP + Rrf_mono + rib_70_elo2_b0859_1_cplx ⇌ tl_term_b0859_1_rib_cplx2 | several | - | - | -
tl_term_b0859_1_rib_RF2_2 | GTP C10H12N5O14P3 + 2 H2O + tl_term_b0859_1_rib_cplx2 → EF-G.GDP + EF-Tu.GDP + RF2_mono_inact + RF3_mono.GDP_inact + Rrf_mono_inact + b0859 [aa] + b0859_mRNA_2 + GDP C10H12N5O11P2 + gln2_tRNA + 3 H+ + 3 Phosphate + rib_70 | several | - | - | -
tl_term_b0859_22_rib1 | 22 RF1_mono + 22 RF3_mono.GDP + 22 Rrf_mono + rib_70_elo2_b0859_22_cplx ⇌ tl_term_b0859_22_rib_cplx | several | - | - | -
tl_term_b0859_22_rib2 | 22 GTP C10H12N5O14P3 + 44 H2O + tl_term_b0859_22_rib_cplx → 22 EF-G.GDP + 22 EF-Tu.GDP + 22 RF1_mono_inact + 22 RF3_mono.GDP_inact + 22 Rrf_mono_inact + 22 b0859 [aa] + b0859_mRNA_2 + 22 GDP C10H12N5O11P2 + 22 gln2_tRNA + 66 H+ + 66 Phosphate + 22 rib_70 | several | - | - | -
tl_term_b0859_22_rib_RF2_1 | 22 RF2_mono + 22 RF3_mono.GDP + 22 Rrf_mono + rib_70_elo2_b0859_22_cplx ⇌ tl_term_b0859_22_rib_cplx2 | several | - | - | -
tl_term_b0859_22_rib_RF2_2 | 22 GTP C10H12N5O14P3 + 44 H2O + tl_term_b0859_22_rib_cplx2 → 22 EF-G.GDP + 22 EF-Tu.GDP + 22 RF2_mono_inact + 22 RF3_mono.GDP_inact + 22 Rrf_mono_inact + 22 b0859 [aa] + b0859_mRNA_2 + 22 GDP C10H12N5O11P2 + 22 gln2_tRNA + 66 H+ + 66 Phosphate + 22 rib_70 | several | - | - | -
tl_term_b0884_1_rib1 | RF1_mono + RF3_mono.GDP + Rrf_mono + rib_70_elo2_b0884_1_cplx ⇌ tl_term_b0884_1_rib_cplx | several | - | - | -
tl_term_b0884_1_rib2 | GTP C10H12N5O14P3 + 2 H2O + tl_term_b0884_1_rib_cplx → EF-G.GDP + EF-Tu.GDP + RF1_mono_inact + RF3_mono.GDP_inact + Rrf_mono_inact + arg1_tRNA + b0884 [aa] + b0884_mRNA_2 + GDP C10H12N5O11P2 + 3 H+ + 3 Phosphate + rib_70 | several | - | - | -
tl_term_b0884_2_rib1 | 2 RF1_mono + 2 RF3_mono.GDP + 2 Rrf_mono + rib_70_elo2_b0884_2_cplx ⇌ tl_term_b0884_2_rib_cplx | several | - | - | -
tl_term_b0884_2_rib2 | 2 GTP C10H12N5O14P3 + 4 H2O + tl_term_b0884_2_rib_cplx → 2 EF-G.GDP + 2 EF-Tu.GDP + 2 RF1_mono_inact + 2 RF3_mono.GDP_inact + 2 Rrf_mono_inact + 2 arg1_tRNA + 2 b0884 [aa] + b0884_mRNA_2 + 2 GDP C10H12N5O11P2 + 6 H+ + 6 Phosphate + 2 rib_70 | several | - | - | -
tl_term_b0884_4_rib1 | 4 RF1_mono + 4 RF3_mono.GDP + 4 Rrf_mono + rib_70_elo2_b0884_4_cplx ⇌ tl_term_b0884_4_rib_cplx | several | - | - | -
tl_term_b0884_4_rib2 | 4 GTP C10H12N5O14P3 + 8 H2O + tl_term_b0884_4_rib_cplx → 4 EF-G.GDP + 4 EF-Tu.GDP + 4 RF1_mono_inact + 4 RF3_mono.GDP_inact + 4 Rrf_mono_inact + 4 arg1_tRNA + 4 b0884 [aa] + b0884_mRNA_2 + 4 GDP C10H12N5O11P2 + 12 H+ + 12 Phosphate + 4 rib_70 | several | - | - | -
tl_term_b0893_12_rib1 | 12 RF1_mono + 12 RF3_mono.GDP + 12 Rrf_mono + rib_70_elo2_b0893_12_cplx ⇌ tl_term_b0893_12_rib_cplx | several | - | - | -
tl_term_b0893_12_rib2 | 12 GTP C10H12N5O14P3 + 24 H2O + tl_term_b0893_12_rib_cplx → 12 EF-G.GDP + 12 EF-Tu.GDP + 12 RF1_mono_inact + 12 RF3_mono.GDP_inact + 12 Rrf_mono_inact + 12 b0893 [aa] + b0893_mRNA_2 + 12 GDP C10H12N5O11P2 + 12 gly1_tRNA + 36 H+ + 36 Phosphate + 12 rib_70 | several | - | - | -
tl_term_b0893_12_rib_RF2_1 | 12 RF2_mono + 12 RF3_mono.GDP + 12 Rrf_mono + rib_70_elo2_b0893_12_cplx ⇌ tl_term_b0893_12_rib_cplx2 | several | - | - | -
tl_term_b0893_12_rib_RF2_2 | 12 GTP C10H12N5O14P3 + 24 H2O + tl_term_b0893_12_rib_cplx2 → 12 EF-G.GDP + 12 EF-Tu.GDP + 12 RF2_mono_inact + 12 RF3_mono.GDP_inact + 12 Rrf_mono_inact + 12 b0893 [aa] + b0893_mRNA_2 + 12 GDP C10H12N5O11P2 + 12 gly1_tRNA + 36 H+ + 36 Phosphate + 12 rib_70 | several | - | - | -
tl_term_b0893_1_rib1 | RF1_mono + RF3_mono.GDP + Rrf_mono + rib_70_elo2_b0893_1_cplx ⇌ tl_term_b0893_1_rib_cplx | several | - | - | -
tl_term_b0893_1_rib2 | GTP C10H12N5O14P3 + 2 H2O + tl_term_b0893_1_rib_cplx → EF-G.GDP + EF-Tu.GDP + RF1_mono_inact + RF3_mono.GDP_inact + Rrf_mono_inact + b0893 [aa] + b0893_mRNA_2 + GDP C10H12N5O11P2 + gly1_tRNA + 3 H+ + 3 Phosphate + rib_70 | several | - | - | -
tl_term_b0893_1_rib_RF2_1 | RF2_mono + RF3_mono.GDP + Rrf_mono + rib_70_elo2_b0893_1_cplx ⇌ tl_term_b0893_1_rib_cplx2 | several | - | - | -
tl_term_b0893_1_rib_RF2_2 | GTP C10H12N5O14P3 + 2 H2O + tl_term_b0893_1_rib_cplx2 → EF-G.GDP + EF-Tu.GDP + RF2_mono_inact + RF3_mono.GDP_inact + Rrf_mono_inact + b0893 [aa] + b0893_mRNA_2 + GDP C10H12N5O11P2 + gly1_tRNA + 3 H+ + 3 Phosphate + rib_70 | several | - | - | -
tl_term_b0893_25_rib1 | 25 RF1_mono + 25 RF3_mono.GDP + 25 Rrf_mono + rib_70_elo2_b0893_25_cplx ⇌ tl_term_b0893_25_rib_cplx | several | - | - | -
tl_term_b0893_25_rib2 | 25 GTP C10H12N5O14P3 + 50 H2O + tl_term_b0893_25_rib_cplx → 25 EF-G.GDP + 25 EF-Tu.GDP + 25 RF1_mono_inact + 25 RF3_mono.GDP_inact + 25 Rrf_mono_inact + 25 b0893 [aa] + b0893_mRNA_2 + 25 GDP C10H12N5O11P2 + 25 gly1_tRNA + 75 H+ + 75 Phosphate + 25 rib_70 | several | - | - | -
tl_term_b0893_25_rib_RF2_1 | 25 RF2_mono + 25 RF3_mono.GDP + 25 Rrf_mono + rib_70_elo2_b0893_25_cplx ⇌ tl_term_b0893_25_rib_cplx2 | several | - | - | -
tl_term_b0893_25_rib_RF2_2 | 25 GTP C10H12N5O14P3 + 50 H2O + tl_term_b0893_25_rib_cplx2 → 25 EF-G.GDP + 25 EF-Tu.GDP + 25 RF2_mono_inact + 25 RF3_mono.GDP_inact + 25 Rrf_mono_inact + 25 b0893 [aa] + b0893_mRNA_2 + 25 GDP C10H12N5O11P2 + 25 gly1_tRNA + 75 H+ + 75 Phosphate + 25 rib_70 | several | - | - | -
tl_term_b0903_1_rib1 | RF1_mono + RF3_mono.GDP + Rrf_mono + rib_70_elo2_b0903_1_cplx ⇌ tl_term_b0903_1_rib_cplx | several | - | - | -
tl_term_b0903_1_rib2 | GTP C10H12N5O14P3 + 2 H2O + tl_term_b0903_1_rib_cplx → EF-G.GDP + EF-Tu.GDP + RF1_mono_inact + RF3_mono.GDP_inact + Rrf_mono_inact + b0903 [aa] + b0903_mRNA_2 + GDP C10H12N5O11P2 + 3 H+ + met1_tRNA + 3 Phosphate + rib_70 | several | - | - | -
b0903_CONV2 | b0903_mRNA_2 → b0903_mRNA_1 | several | - | - | -
tl_term_b0903_1_rib_RF2_1 | RF2_mono + RF3_mono.GDP + Rrf_mono + rib_70_elo2_b0903_1_cplx ⇌ tl_term_b0903_1_rib_cplx2 | several | - | - | -
tl_term_b0903_1_rib_RF2_2 | GTP C10H12N5O14P3 + 2 H2O + tl_term_b0903_1_rib_cplx2 → EF-G.GDP + EF-Tu.GDP + RF2_mono_inact + RF3_mono.GDP_inact + Rrf_mono_inact + b0903 [aa] + b0903_mRNA_2 + GDP C10H12N5O11P2 + 3 H+ + met1_tRNA + 3 Phosphate + rib_70 | several | - | - | -
tl_term_b0903_22_rib1 | 22 RF1_mono + 22 RF3_mono.GDP + 22 Rrf_mono + rib_70_elo2_b0903_22_cplx ⇌ tl_term_b0903_22_rib_cplx | several | - | - | -
tl_term_b0903_22_rib2 | 22 GTP C10H12N5O14P3 + 44 H2O + tl_term_b0903_22_rib_cplx → 22 EF-G.GDP + 22 EF-Tu.GDP + 22 RF1_mono_inact + 22 RF3_mono.GDP_inact + 22 Rrf_mono_inact + 22 b0903 [aa] + b0903_mRNA_2 + 22 GDP C10H12N5O11P2 + 66 H+ + 22 met1_tRNA + 66 Phosphate + 22 rib_70 | several | - | - | -
tl_term_b0903_22_rib_RF2_1 | 22 RF2_mono + 22 RF3_mono.GDP + 22 Rrf_mono + rib_70_elo2_b0903_22_cplx ⇌ tl_term_b0903_22_rib_cplx2 | several | - | - | -
tl_term_b0903_22_rib_RF2_2 | 22 GTP C10H12N5O14P3 + 44 H2O + tl_term_b0903_22_rib_cplx2 → 22 EF-G.GDP + 22 EF-Tu.GDP + 22 RF2_mono_inact + 22 RF3_mono.GDP_inact + 22 Rrf_mono_inact + 22 b0903 [aa] + b0903_mRNA_2 + 22 GDP C10H12N5O11P2 + 66 H+ + 22 met1_tRNA + 66 Phosphate + 22 rib_70 | several | - | - | -
tl_term_b0903_44_rib1 | 44 RF1_mono + 44 RF3_mono.GDP + 44 Rrf_mono + rib_70_elo2_b0903_44_cplx ⇌ tl_term_b0903_44_rib_cplx | several | - | - | -
tl_term_b0903_44_rib2 | 44 GTP C10H12N5O14P3 + 88 H2O + tl_term_b0903_44_rib_cplx → 44 EF-G.GDP + 44 EF-Tu.GDP + 44 RF1_mono_inact + 44 RF3_mono.GDP_inact + 44 Rrf_mono_inact + 44 b0903 [aa] + b0903_mRNA_2 + 44 GDP C10H12N5O11P2 + 132 H+ + 44 met1_tRNA + 132 Phosphate + 44 rib_70 | several | - | - | -
tl_term_b0903_44_rib_RF2_1 | 44 RF2_mono + 44 RF3_mono.GDP + 44 Rrf_mono + rib_70_elo2_b0903_44_cplx ⇌ tl_term_b0903_44_rib_cplx2 | several | - | - | -
tl_term_b0903_44_rib_RF2_2 | 44 GTP C10H12N5O14P3 + 88 H2O + tl_term_b0903_44_rib_cplx2 → 44 EF-G.GDP + 44 EF-Tu.GDP + 44 RF2_mono_inact + 44 RF3_mono.GDP_inact + 44 Rrf_mono_inact + 44 b0903 [aa] + b0903_mRNA_2 + 44 GDP C10H12N5O11P2 + 132 H+ + 44 met1_tRNA + 132 Phosphate + 44 rib_70 | several | - | - | -
tl_term_b0904_16_rib1 | 16 RF1_mono + 16 RF3_mono.GDP + 16 Rrf_mono + rib_70_elo2_b0904_16_cplx ⇌ tl_term_b0904_16_rib_cplx | several | - | - | -
tl_term_b0904_16_rib2 | 16 GTP C10H12N5O14P3 + 32 H2O + tl_term_b0904_16_rib_cplx → 16 EF-G.GDP + 16 EF-Tu.GDP + 16 RF1_mono_inact + 16 RF3_mono.GDP_inact + 16 Rrf_mono_inact + 16 b0904 [aa] + b0904_mRNA_2 + 16 GDP C10H12N5O11P2 + 48 H+ + 16 hisR_tRNA + 48 Phosphate + 16 rib_70 | several | - | - | -
b0904_CONV2 | b0904_mRNA_2 → b0904_mRNA_1 | several | - | - | -
tl_term_b0904_16_rib_RF2_1 | 16 RF2_mono + 16 RF3_mono.GDP + 16 Rrf_mono + rib_70_elo2_b0904_16_cplx ⇌ tl_term_b0904_16_rib_cplx2 | several | - | - | -
tl_term_b0904_16_rib_RF2_2 | 16 GTP C10H12N5O14P3 + 32 H2O + tl_term_b0904_16_rib_cplx2 → 16 EF-G.GDP + 16 EF-Tu.GDP + 16 RF2_mono_inact + 16 RF3_mono.GDP_inact + 16 Rrf_mono_inact + 16 b0904 [aa] + b0904_mRNA_2 + 16 GDP C10H12N5O11P2 + 48 H+ + 16 hisR_tRNA + 48 Phosphate + 16 rib_70 | several | - | - | -
tl_term_b0904_1_rib1 | RF1_mono + RF3_mono.GDP + Rrf_mono + rib_70_elo2_b0904_1_cplx ⇌ tl_term_b0904_1_rib_cplx | several | - | - | -
tl_term_b0904_1_rib2 | GTP C10H12N5O14P3 + 2 H2O + tl_term_b0904_1_rib_cplx → EF-G.GDP + EF-Tu.GDP + RF1_mono_inact + RF3_mono.GDP_inact + Rrf_mono_inact + b0904 [aa] + b0904_mRNA_2 + GDP C10H12N5O11P2 + 3 H+ + hisR_tRNA + 3 Phosphate + rib_70 | several | - | - | -
tl_term_b0904_1_rib_RF2_1 | RF2_mono + RF3_mono.GDP + Rrf_mono + rib_70_elo2_b0904_1_cplx ⇌ tl_term_b0904_1_rib_cplx2 | several | - | - | -
tl_term_b0904_1_rib_RF2_2 | GTP C10H12N5O14P3 + 2 H2O + tl_term_b0904_1_rib_cplx2 → EF-G.GDP + EF-Tu.GDP + RF2_mono_inact + RF3_mono.GDP_inact + Rrf_mono_inact + b0904 [aa] + b0904_mRNA_2 + GDP C10H12N5O11P2 + 3 H+ + hisR_tRNA + 3 Phosphate + rib_70 | several | - | - | -
tl_term_b0904_8_rib1 | 8 RF1_mono + 8 RF3_mono.GDP + 8 Rrf_mono + rib_70_elo2_b0904_8_cplx ⇌ tl_term_b0904_8_rib_cplx | several | - | - | -
tl_term_b0904_8_rib2 | 8 GTP C10H12N5O14P3 + 16 H2O + tl_term_b0904_8_rib_cplx → 8 EF-G.GDP + 8 EF-Tu.GDP + 8 RF1_mono_inact + 8 RF3_mono.GDP_inact + 8 Rrf_mono_inact + 8 b0904 [aa] + b0904_mRNA_2 + 8 GDP C10H12N5O11P2 + 24 H+ + 8 hisR_tRNA + 24 Phosphate + 8 rib_70 | several | - | - | -
tl_term_b0904_8_rib_RF2_1 | 8 RF2_mono + 8 RF3_mono.GDP + 8 Rrf_mono + rib_70_elo2_b0904_8_cplx ⇌ tl_term_b0904_8_rib_cplx2 | several | - | - | -
tl_term_b0904_8_rib_RF2_2 | 8 GTP C10H12N5O14P3 + 16 H2O + tl_term_b0904_8_rib_cplx2 → 8 EF-G.GDP + 8 EF-Tu.GDP + 8 RF2_mono_inact + 8 RF3_mono.GDP_inact + 8 Rrf_mono_inact + 8 b0904 [aa] + b0904_mRNA_2 + 8 GDP C10H12N5O11P2 + 24 H+ + 8 hisR_tRNA + 24 Phosphate + 8 rib_70 | several | - | - | -
tl_term_b0907_10_rib1 | 10 RF1_mono + 10 RF3_mono.GDP + 10 Rrf_mono + rib_70_elo2_b0907_10_cplx ⇌ tl_term_b0907_10_rib_cplx | several | - | - | -
tl_term_b0907_10_rib2 | 10 GTP C10H12N5O14P3 + 20 H2O + tl_term_b0907_10_rib_cplx → 10 EF-G.GDP + 10 EF-Tu.GDP + 10 RF1_mono_inact + 10 RF3_mono.GDP_inact + 10 Rrf_mono_inact + 10 b0907 [aa] + b0907_mRNA_2 + 10 GDP C10H12N5O11P2 + 10 gly1_tRNA + 30 H+ + 30 Phosphate + 10 rib_70 | several | - | - | -
b0907_CONV2 | b0907_mRNA_2 → b0907_mRNA_1 | several | - | - | -
tl_term_b0907_10_rib_RF2_1 | 10 RF2_mono + 10 RF3_mono.GDP + 10 Rrf_mono + rib_70_elo2_b0907_10_cplx ⇌ tl_term_b0907_10_rib_cplx2 | several | - | - | -
tl_term_b0907_10_rib_RF2_2 | 10 GTP C10H12N5O14P3 + 20 H2O + tl_term_b0907_10_rib_cplx2 → 10 EF-G.GDP + 10 EF-Tu.GDP + 10 RF2_mono_inact + 10 RF3_mono.GDP_inact + 10 Rrf_mono_inact + 10 b0907 [aa] + b0907_mRNA_2 + 10 GDP C10H12N5O11P2 + 10 gly1_tRNA + 30 H+ + 30 Phosphate + 10 rib_70 | several | - | - | -
tl_term_b0907_1_rib1 | RF1_mono + RF3_mono.GDP + Rrf_mono + rib_70_elo2_b0907_1_cplx ⇌ tl_term_b0907_1_rib_cplx | several | - | - | -
tl_term_b0907_1_rib2 | GTP C10H12N5O14P3 + 2 H2O + tl_term_b0907_1_rib_cplx → EF-G.GDP + EF-Tu.GDP + RF1_mono_inact + RF3_mono.GDP_inact + Rrf_mono_inact + b0907 [aa] + b0907_mRNA_2 + GDP C10H12N5O11P2 + gly1_tRNA + 3 H+ + 3 Phosphate + rib_70 | several | - | - | -
tl_term_b0907_1_rib_RF2_1 | RF2_mono + RF3_mono.GDP + Rrf_mono + rib_70_elo2_b0907_1_cplx ⇌ tl_term_b0907_1_rib_cplx2 | several | - | - | -
tl_term_b0907_1_rib_RF2_2 | GTP C10H12N5O14P3 + 2 H2O + tl_term_b0907_1_rib_cplx2 → EF-G.GDP + EF-Tu.GDP + RF2_mono_inact + RF3_mono.GDP_inact + Rrf_mono_inact + b0907 [aa] + b0907_mRNA_2 + GDP C10H12N5O11P2 + gly1_tRNA + 3 H+ + 3 Phosphate + rib_70 | several | - | - | -
tl_term_b0907_21_rib1 | 21 RF1_mono + 21 RF3_mono.GDP + 21 Rrf_mono + rib_70_elo2_b0907_21_cplx ⇌ tl_term_b0907_21_rib_cplx | several | - | - | -
tl_term_b0907_21_rib2 | 21 GTP C10H12N5O14P3 + 42 H2O + tl_term_b0907_21_rib_cplx → 21 EF-G.GDP + 21 EF-Tu.GDP + 21 RF1_mono_inact + 21 RF3_mono.GDP_inact + 21 Rrf_mono_inact + 21 b0907 [aa] + b0907_mRNA_2 + 21 GDP C10H12N5O11P2 + 21 gly1_tRNA + 63 H+ + 63 Phosphate + 21 rib_70 | several | - | - | -
tl_term_b0907_21_rib_RF2_1 | 21 RF2_mono + 21 RF3_mono.GDP + 21 Rrf_mono + rib_70_elo2_b0907_21_cplx ⇌ tl_term_b0907_21_rib_cplx2 | several | - | - | -
tl_term_b0907_21_rib_RF2_2 | 21 GTP C10H12N5O14P3 + 42 H2O + tl_term_b0907_21_rib_cplx2 → 21 EF-G.GDP + 21 EF-Tu.GDP + 21 RF2_mono_inact + 21 RF3_mono.GDP_inact + 21 Rrf_mono_inact + 21 b0907 [aa] + b0907_mRNA_2 + 21 GDP C10H12N5O11P2 + 21 gly1_tRNA + 63 H+ + 63 Phosphate + 21 rib_70 | several | - | - | -
tl_term_b0908_12_rib1 | 12 RF1_mono + 12 RF3_mono.GDP + 12 Rrf_mono + rib_70_elo2_b0908_12_cplx ⇌ tl_term_b0908_12_rib_cplx | several | - | - | -
tl_term_b0908_12_rib2 | 12 GTP C10H12N5O14P3 + 24 H2O + tl_term_b0908_12_rib_cplx → 12 EF-G.GDP + 12 EF-Tu.GDP + 12 RF1_mono_inact + 12 RF3_mono.GDP_inact + 12 Rrf_mono_inact + 12 ala2_tRNA + 12 b0908 [aa] + b0908_mRNA_2 + 12 GDP C10H12N5O11P2 + 36 H+ + 36 Phosphate + 12 rib_70 | several | - | - | -
b0908_CONV2 | b0908_mRNA_2 → b0908_mRNA_1 | several | - | - | -
tl_term_b0908_1_rib1 | RF1_mono + RF3_mono.GDP + Rrf_mono + rib_70_elo2_b0908_1_cplx ⇌ tl_term_b0908_1_rib_cplx | several | - | - | -
tl_term_b0908_1_rib2 | GTP C10H12N5O14P3 + 2 H2O + tl_term_b0908_1_rib_cplx → EF-G.GDP + EF-Tu.GDP + RF1_mono_inact + RF3_mono.GDP_inact + Rrf_mono_inact + ala2_tRNA + b0908 [aa] + b0908_mRNA_2 + GDP C10H12N5O11P2 + 3 H+ + 3 Phosphate + rib_70 | several | - | - | -
tl_term_b0908_25_rib1 | 25 RF1_mono + 25 RF3_mono.GDP + 25 Rrf_mono + rib_70_elo2_b0908_25_cplx ⇌ tl_term_b0908_25_rib_cplx | several | - | - | -
tl_term_b0908_25_rib2 | 25 GTP C10H12N5O14P3 + 50 H2O + tl_term_b0908_25_rib_cplx → 25 EF-G.GDP + 25 EF-Tu.GDP + 25 RF1_mono_inact + 25 RF3_mono.GDP_inact + 25 Rrf_mono_inact + 25 ala2_tRNA + 25 b0908 [aa] + b0908_mRNA_2 + 25 GDP C10H12N5O11P2 + 75 H+ + 75 Phosphate + 25 rib_70 | several | - | - | -
tl_term_b0910_13_rib1 | 13 RF1_mono + 13 RF3_mono.GDP + 13 Rrf_mono + rib_70_elo2_b0910_13_cplx ⇌ tl_term_b0910_13_rib_cplx | several | - | - | -
tl_term_b0910_13_rib2 | 13 GTP C10H12N5O14P3 + 26 H2O + tl_term_b0910_13_rib_cplx → 13 EF-G.GDP + 13 EF-Tu.GDP + 13 RF1_mono_inact + 13 RF3_mono.GDP_inact + 13 Rrf_mono_inact + 13 ala1_tRNA + 13 b0910 [aa] + b0910_mRNA_2 + 13 GDP C10H12N5O11P2 + 39 H+ + 39 Phosphate + 13 rib_70 | several | - | - | -
tl_term_b0910_13_rib_RF2_1 | 13 RF2_mono + 13 RF3_mono.GDP + 13 Rrf_mono + rib_70_elo2_b0910_13_cplx ⇌ tl_term_b0910_13_rib_cplx2 | several | - | - | -
tl_term_b0910_13_rib_RF2_2 | 13 GTP C10H12N5O14P3 + 26 H2O + tl_term_b0910_13_rib_cplx2 → 13 EF-G.GDP + 13 EF-Tu.GDP + 13 RF2_mono_inact + 13 RF3_mono.GDP_inact + 13 Rrf_mono_inact + 13 ala1_tRNA + 13 b0910 [aa] + b0910_mRNA_2 + 13 GDP C10H12N5O11P2 + 39 H+ + 39 Phosphate + 13 rib_70 | several | - | - | -
tl_term_b0910_1_rib1 | RF1_mono + RF3_mono.GDP + Rrf_mono + rib_70_elo2_b0910_1_cplx ⇌ tl_term_b0910_1_rib_cplx | several | - | - | -
tl_term_b0910_1_rib2 | GTP C10H12N5O14P3 + 2 H2O + tl_term_b0910_1_rib_cplx → EF-G.GDP + EF-Tu.GDP + RF1_mono_inact + RF3_mono.GDP_inact + Rrf_mono_inact + ala1_tRNA + b0910 [aa] + b0910_mRNA_2 + GDP C10H12N5O11P2 + 3 H+ + 3 Phosphate + rib_70 | several | - | - | -
tl_term_b0910_1_rib_RF2_1 | RF2_mono + RF3_mono.GDP + Rrf_mono + rib_70_elo2_b0910_1_cplx ⇌ tl_term_b0910_1_rib_cplx2 | several | - | - | -
tl_term_b0910_1_rib_RF2_2 | GTP C10H12N5O14P3 + 2 H2O + tl_term_b0910_1_rib_cplx2 → EF-G.GDP + EF-Tu.GDP + RF2_mono_inact + RF3_mono.GDP_inact + Rrf_mono_inact + ala1_tRNA + b0910 [aa] + b0910_mRNA_2 + GDP C10H12N5O11P2 + 3 H+ + 3 Phosphate + rib_70 | several | - | - | -
tl_term_b0910_6_rib1 | 6 RF1_mono + 6 RF3_mono.GDP + 6 Rrf_mono + rib_70_elo2_b0910_6_cplx ⇌ tl_term_b0910_6_rib_cplx | several | - | - | -
tl_term_b0910_6_rib2 | 6 GTP C10H12N5O14P3 + 12 H2O + tl_term_b0910_6_rib_cplx → 6 EF-G.GDP + 6 EF-Tu.GDP + 6 RF1_mono_inact + 6 RF3_mono.GDP_inact + 6 Rrf_mono_inact + 6 ala1_tRNA + 6 b0910 [aa] + b0910_mRNA_2 + 6 GDP C10H12N5O11P2 + 18 H+ + 18 Phosphate + 6 rib_70 | several | - | - | -
tl_term_b0910_6_rib_RF2_1 | 6 RF2_mono + 6 RF3_mono.GDP + 6 Rrf_mono + rib_70_elo2_b0910_6_cplx ⇌ tl_term_b0910_6_rib_cplx2 | several | - | - | -
tl_term_b0910_6_rib_RF2_2 | 6 GTP C10H12N5O14P3 + 12 H2O + tl_term_b0910_6_rib_cplx2 → 6 EF-G.GDP + 6 EF-Tu.GDP + 6 RF2_mono_inact + 6 RF3_mono.GDP_inact + 6 Rrf_mono_inact + 6 ala1_tRNA + 6 b0910 [aa] + b0910_mRNA_2 + 6 GDP C10H12N5O11P2 + 18 H+ + 18 Phosphate + 6 rib_70 | several | - | - | -
tl_term_b0911_16_rib1 | 16 RF1_mono + 16 RF3_mono.GDP + 16 Rrf_mono + rib_70_elo2_b0911_16_cplx ⇌ tl_term_b0911_16_rib_cplx | several | - | - | -
tl_term_b0911_16_rib2 | 16 GTP C10H12N5O14P3 + 32 H2O + tl_term_b0911_16_rib_cplx → 16 EF-G.GDP + 16 EF-Tu.GDP + 16 RF1_mono_inact + 16 RF3_mono.GDP_inact + 16 Rrf_mono_inact + 16 b0911 [aa] + b0911_mRNA_2 + 16 GDP C10H12N5O11P2 + 16 glu1_tRNA + 48 H+ + 48 Phosphate + 16 rib_70 | several | - | - | -
tl_term_b0911_16_rib_RF2_1 | 16 RF2_mono + 16 RF3_mono.GDP + 16 Rrf_mono + rib_70_elo2_b0911_16_cplx ⇌ tl_term_b0911_16_rib_cplx2 | several | - | - | -
tl_term_b0911_16_rib_RF2_2 | 16 GTP C10H12N5O14P3 + 32 H2O + tl_term_b0911_16_rib_cplx2 → 16 EF-G.GDP + 16 EF-Tu.GDP + 16 RF2_mono_inact + 16 RF3_mono.GDP_inact + 16 Rrf_mono_inact + 16 b0911 [aa] + b0911_mRNA_2 + 16 GDP C10H12N5O11P2 + 16 glu1_tRNA + 48 H+ + 48 Phosphate + 16 rib_70 | several | - | - | -